# Cardiolipin Biosynthesis CL(15:0/16:0/16:0/i-16:0) (SMP0204676)

Organism: Homo sapiens
Category: Metabolite Pathway / Metabolic

## Reactions among these elements
1. Dihydroxyacetone phosphate + NADH => Glycerol 3-phosphate + NAD; catalyst: Glycerol-3-phosphate dehydrogenase [NAD(+)], cytoplasmic (GPD1)
2. CDP-DG(15:0/16:0) + Glycerol 3-phosphate => PGP(15:0/16:0) + Cytidine monophosphate; catalyst: CDP-diacylglycerol--glycerol-3-phosphate 3-phosphatidyltransferase, mitochondrial
3. Pentadecanoyl-CoA + Glycerol 3-phosphate => Coenzyme A + LysoPA(15:0/0:0); catalyst: Glycerol-3-phosphate acyltransferase (GPAM), glycerol-3-phosphate acyltransferase

## Proteins
Glycerol-3-phosphate dehydrogenase [NAD(+)], cytoplasmic (GPD1, P21695); 1-Acyl-sn-glycerol-3-phosphate acyltransferase epsilon (AGPAT5, Q9NUQ2); Phosphatidate cytidylyltransferase 2 (CDS2, O95674); CDP-diacylglycerol--glycerol-3-phosphate 3-phosphatidyltransferase, mitochondrial (PGS1, Q32NB8); Phosphatidylglycerophosphatase and protein-tyrosine phosphatase 1 (PTPMT1, Q8WUK0); Cardiolipin synthase (CRLS1, Q9UJA2); Glycerol-3-phosphate acyltransferase

## Genes in the diagram
GPAM

## Metabolites
CDP-DG(15:0/16:0); Coenzyme A; Cytidine monophosphate; Cytidine triphosphate; Dihydroxyacetone phosphate; Glycerol 3-phosphate; Hydrogen Ion; LysoPA(15:0/0:0); NAD; NADH; PA(15:0/16:0); Pentadecanoyl-CoA; PG(16:0/16:0); PGP(15:0/16:0); Phosphate; Pyrophosphate; Water

## Summary
Cardiolipin (CL) is an important component of the inner mitochondrial membrane where it constitutes about 20% of the total lipid composition. It is essential for the optimal function of numerous enzymes that are involved in mitochondrial energy metabolism (Wikipedia). Cardiolipin biosynthesis occurs mainly in the mitochondria, but there also exists an alternative synthesis route for CDP-diacylglycerol that takes place in the endoplasmic reticulum. This second route may supplement this pathway. All membrane-localized enzymes are coloured dark green in the image. First, dihydroxyacetone phosphate (or glycerone phosphate) from glycolysis is used by the cytosolic enzyme glycerol-3-phosphate dehydrogenase [NAD(+)] to synthesize sn-glycerol 3-phosphate. Second, the mitochondrial outer membrane enzyme glycerol-3-phosphate acyltransferase esterifies an acyl-group to the sn-1 position of sn-glycerol 3-phosphate to form 1-acyl-sn-glycerol 3-phosphate (lysophosphatidic acid or LPA). Third, the enzyme 1-acyl-sn-glycerol-3-phosphate acyltransferase converts LPA into phosphatidic acid (PA or 1,2-diacyl-sn-glycerol 3-phosphate) by esterifying an acyl-group to the sn-2 position of the glycerol backbone. PA is then transferred to the inner mitochondrial membrane to continue cardiolipin synthesis. Fourth, magnesium-dependent phosphatidate cytidylyltransferase catalyzes the conversion of PA into CDP-diacylglycerol. Fifth, CDP-diacylglycerol--glycerol-3-phosphate 3-phosphatidyltransferase synthesizes phosphatidylglycerophosphate (PGP). Sixth, phosphatidylglycerophosphatase and protein-tyrosine phosphatase dephosphorylates PGP to form phosphatidylglycerol (PG). Last, cardiolipin synthase catalyzes the synthesis of cardiolipin by transferring a phosphatidyl group from a second CDP-diacylglycerol to PG. It requires a divalent metal cation cofactor.

## References
PMID 16678169, PMID 21173190, PMID 22409430, PMID 18238778, PMID 24549054, PMID 7772607, PMID 14702039, PMID 17974005